Pathway: Fatty acid metabolism - Rhodococcus sp. SGAir0479
KEGG pathway rhsq01212
Organism: Rhodococcus sp. SGAir0479 (Prokaryotes > Bacteria > Actinomycetota > Rhodococcus)
The steps and any description are KEGG's general ones. This genome's genes are matched to them by orthology.
Only part of this genome's gene assignments is listed here.
Class: Pathway map

beta-Oxidation (module M00087, complete in this genome)
Step 1: Palmitoyl-CoA => trans-Hexadec-2-enoyl-CoA. Reaction R01279.
Step 2: trans-Hexadec-2-enoyl-CoA <=> (S)-3-Hydroxyhexadecanoyl-CoA. (S)-3-Hydroxyhexadecanoyl-CoA <=> trans-Hexadec-2-enoyl-CoA + H2O (R04738, EC 4.2.1.17). Catalysed by 3-hydroxyacyl-CoA dehydrogenase / enoyl-CoA hydratase / 3-hydroxybutyryl-CoA epimerase: E7742_20370.
Step 3: (S)-3-Hydroxyhexadecanoyl-CoA <=> 3-Oxopalmitoyl-CoA. (S)-3-Hydroxyhexadecanoyl-CoA + NAD+ <=> 3-Oxopalmitoyl-CoA + NADH + H+ (R04737, EC 1.1.1.35). Catalysed by 3-hydroxyacyl-CoA dehydrogenase / enoyl-CoA hydratase / 3-hydroxybutyryl-CoA epimerase: E7742_20370.
Step 4: 3-Oxopalmitoyl-CoA <=> Tetradecanoyl-CoA + Acetyl-CoA. Tetradecanoyl-CoA + Acetyl-CoA <=> CoA + 3-Oxopalmitoyl-CoA (R03991, EC 2.3.1.16). Catalysed by acetyl-CoA acyltransferase: E7742_17225.
Step 5: Tetradecanoyl-CoA => trans-Tetradec-2-enoyl-CoA. Reaction R03990.
Step 6: trans-Tetradec-2-enoyl-CoA <=> (S)-3-Hydroxytetradecanoyl-CoA. (S)-3-Hydroxytetradecanoyl-CoA <=> trans-Tetradec-2-enoyl-CoA + H2O (R04740, EC 4.2.1.17). Catalysed by 3-hydroxyacyl-CoA dehydrogenase / enoyl-CoA hydratase / 3-hydroxybutyryl-CoA epimerase: E7742_20370.
Step 7: (S)-3-Hydroxytetradecanoyl-CoA <=> 3-Oxotetradecanoyl-CoA. (S)-3-Hydroxytetradecanoyl-CoA + NAD+ <=> 3-Oxotetradecanoyl-CoA + NADH (R04739, EC 1.1.1.35). Catalysed by 3-hydroxyacyl-CoA dehydrogenase / enoyl-CoA hydratase / 3-hydroxybutyryl-CoA epimerase: E7742_20370.
Step 8: 3-Oxotetradecanoyl-CoA <=> Lauroyl-CoA + Acetyl-CoA. Lauroyl-CoA + Acetyl-CoA <=> CoA + 3-Oxotetradecanoyl-CoA (R03858, EC 2.3.1.16). Catalysed by acetyl-CoA acyltransferase: E7742_17225.
Step 9: Lauroyl-CoA => 2-trans-Dodecenoyl-CoA. Reaction R03857.
Step 10: 2-trans-Dodecenoyl-CoA <=> (S)-3-Hydroxydodecanoyl-CoA. (S)-3-Hydroxydodecanoyl-CoA <=> 2-trans-Dodecenoyl-CoA + H2O (R04170, EC 4.2.1.17). Catalysed by 3-hydroxyacyl-CoA dehydrogenase / enoyl-CoA hydratase / 3-hydroxybutyryl-CoA epimerase: E7742_20370.
Step 11: (S)-3-Hydroxydodecanoyl-CoA <=> 3-Oxododecanoyl-CoA. (S)-3-Hydroxydodecanoyl-CoA + NAD+ <=> 3-Oxododecanoyl-CoA + NADH + H+ (R04741, EC 1.1.1.35). Catalysed by 3-hydroxyacyl-CoA dehydrogenase / enoyl-CoA hydratase / 3-hydroxybutyryl-CoA epimerase: E7742_20370.
Step 12: 3-Oxododecanoyl-CoA <=> Decanoyl-CoA + Acetyl-CoA. Decanoyl-CoA + Acetyl-CoA <=> CoA + 3-Oxododecanoyl-CoA (R04742, EC 2.3.1.16). Catalysed by acetyl-CoA acyltransferase: E7742_17225.
Step 13: Decanoyl-CoA => trans-Dec-2-enoyl-CoA. Reaction R04754.
Step 14: trans-Dec-2-enoyl-CoA <=> (S)-Hydroxydecanoyl-CoA. (S)-Hydroxydecanoyl-CoA <=> trans-Dec-2-enoyl-CoA + H2O (R04744, EC 4.2.1.17). Catalysed by 3-hydroxyacyl-CoA dehydrogenase / enoyl-CoA hydratase / 3-hydroxybutyryl-CoA epimerase: E7742_20370.
Step 15: (S)-Hydroxydecanoyl-CoA <=> 3-Oxodecanoyl-CoA. Reaction R04743.
Step 16: 3-Oxodecanoyl-CoA <=> Octanoyl-CoA + Acetyl-CoA. Octanoyl-CoA + Acetyl-CoA <=> CoA + 3-Oxodecanoyl-CoA (R03778, EC 2.3.1.16). Catalysed by acetyl-CoA acyltransferase: E7742_17225.
Step 17: Octanoyl-CoA => trans-Oct-2-enoyl-CoA. Reaction R03777.
Step 18: trans-Oct-2-enoyl-CoA <=> (S)-3-Hydroxyoctanoyl-CoA. (S)-3-Hydroxyoctanoyl-CoA <=> trans-Oct-2-enoyl-CoA + H2O (R04746, EC 4.2.1.17). Catalysed by 3-hydroxyacyl-CoA dehydrogenase / enoyl-CoA hydratase / 3-hydroxybutyryl-CoA epimerase: E7742_20370.
Step 19: (S)-3-Hydroxyoctanoyl-CoA <=> 3-Oxooctanoyl-CoA. (S)-3-Hydroxyoctanoyl-CoA + NAD+ <=> 3-Oxooctanoyl-CoA + NADH + H+ (R04745, EC 1.1.1.35). Catalysed by 3-hydroxyacyl-CoA dehydrogenase / enoyl-CoA hydratase / 3-hydroxybutyryl-CoA epimerase: E7742_20370.
Step 20: 3-Oxooctanoyl-CoA <=> Hexanoyl-CoA + Acetyl-CoA. Hexanoyl-CoA + Acetyl-CoA <=> CoA + 3-Oxooctanoyl-CoA (R04747, EC 2.3.1.16). Catalysed by acetyl-CoA acyltransferase: E7742_17225.
Step 21: Hexanoyl-CoA => trans-Hex-2-enoyl-CoA. Reaction R04751.
Step 22: trans-Hex-2-enoyl-CoA <=> (S)-Hydroxyhexanoyl-CoA. (S)-Hydroxyhexanoyl-CoA <=> trans-Hex-2-enoyl-CoA + H2O (R04749, EC 4.2.1.17). Catalysed by 3-hydroxyacyl-CoA dehydrogenase / enoyl-CoA hydratase / 3-hydroxybutyryl-CoA epimerase: E7742_20370.
Step 23: (S)-Hydroxyhexanoyl-CoA <=> 3-Oxohexanoyl-CoA. (S)-Hydroxyhexanoyl-CoA + NAD+ <=> 3-Oxohexanoyl-CoA + NADH + H+ (R04748, EC 1.1.1.35). Catalysed by 3-hydroxyacyl-CoA dehydrogenase / enoyl-CoA hydratase / 3-hydroxybutyryl-CoA epimerase: E7742_20370.
Step 24: 3-Oxohexanoyl-CoA <=> Butanoyl-CoA + Acetyl-CoA. Acetyl-CoA + Butanoyl-CoA <=> CoA + 3-Oxohexanoyl-CoA (R01177, EC 2.3.1.16). Catalysed by acetyl-CoA acyltransferase: E7742_17225.
Step 25: Butanoyl-CoA <=> Crotonoyl-CoA. Reaction R01175.
Step 26: Crotonoyl-CoA <=> (S)-3-Hydroxybutanoyl-CoA. (S)-3-Hydroxybutanoyl-CoA <=> Crotonoyl-CoA + H2O (R03026, EC 4.2.1.17). Catalysed by 3-hydroxyacyl-CoA dehydrogenase / enoyl-CoA hydratase / 3-hydroxybutyryl-CoA epimerase: E7742_20370.
Step 27: (S)-3-Hydroxybutanoyl-CoA <=> Acetoacetyl-CoA. (S)-3-Hydroxybutanoyl-CoA + NAD+ <=> Acetoacetyl-CoA + NADH + H+ (R01975, EC 1.1.1.35). Catalysed by 3-hydroxyacyl-CoA dehydrogenase / enoyl-CoA hydratase / 3-hydroxybutyryl-CoA epimerase: E7742_20370.
Step 28: Acetoacetyl-CoA <=> Acetyl-CoA. 2 Acetyl-CoA <=> CoA + Acetoacetyl-CoA (R00238, EC 2.3.1.16). Catalysed by acetyl-CoA acyltransferase: E7742_17225.

Further reactions
* Acetoacetyl-[acp] => (3R)-3-Hydroxybutanoyl-[acyl-carrier protein]. (3R)-3-Hydroxybutanoyl-[acyl-carrier protein] + NADP+ <=> Acetoacetyl-[acp] + NADPH + H+ (R04533, EC 1.1.1.100). Catalysed by 3-oxoacyl-[acyl-carrier protein] reductase: E7742_16070, E7742_17210.
* 3-Oxohexanoyl-[acp] => (3R)-3-Hydroxyhexanoyl-[acyl-carrier protein]. (3R)-3-Hydroxyhexanoyl-[acyl-carrier protein] + NADP+ <=> 3-Oxohexanoyl-[acp] + NADPH + H+ (R04953, EC 1.1.1.100). Catalysed by 3-oxoacyl-[acyl-carrier protein] reductase: E7742_16070, E7742_17210.
* 3-Oxooctanoyl-[acp] => (3R)-3-Hydroxyoctanoyl-[acyl-carrier protein]. (3R)-3-Hydroxyoctanoyl-[acyl-carrier protein] + NADP+ <=> 3-Oxooctanoyl-[acp] + NADPH + H+ (R04536, EC 1.1.1.100). Catalysed by 3-oxoacyl-[acyl-carrier protein] reductase: E7742_16070, E7742_17210.
* 3-Oxodecanoyl-[acp] => (3R)-3-Hydroxydecanoyl-[acyl-carrier protein]. (3R)-3-Hydroxydecanoyl-[acyl-carrier protein] + NADP+ <=> 3-Oxodecanoyl-[acp] + NADPH (R04534, EC 1.1.1.100). Catalysed by 3-oxoacyl-[acyl-carrier protein] reductase: E7742_16070, E7742_17210.
* 3-Oxododecanoyl-[acp] => (3R)-3-Hydroxydodecanoyl-[acyl-carrier protein]. (3R)-3-Hydroxydodecanoyl-[acyl-carrier protein] + NADP+ <=> 3-Oxododecanoyl-[acp] + NADPH + H+ (R04964, EC 1.1.1.100). Catalysed by 3-oxoacyl-[acyl-carrier protein] reductase: E7742_16070, E7742_17210.
* 3-Oxotetradecanoyl-[acp] => (3R)-3-Hydroxytetradecanoyl-[acyl-carrier protein]. (3R)-3-Hydroxytetradecanoyl-[acyl-carrier protein] + NADP+ <=> 3-Oxotetradecanoyl-[acp] + NADPH + H+ (R04566, EC 1.1.1.100). Catalysed by 3-oxoacyl-[acyl-carrier protein] reductase: E7742_16070, E7742_17210.
* 3-Oxohexadecanoyl-[acp] => (3R)-3-Hydroxypalmitoyl-[acyl-carrier protein]. (3R)-3-Hydroxypalmitoyl-[acyl-carrier protein] + NADP+ <=> 3-Oxohexadecanoyl-[acp] + NADPH + H+ (R04543, EC 1.1.1.100). Catalysed by 3-oxoacyl-[acyl-carrier protein] reductase: E7742_16070, E7742_17210.
* Hexadecanoic acid => Palmitoyl-CoA. ATP + Hexadecanoic acid + CoA <=> AMP + Palmitoyl-CoA + Diphosphate (R01280, EC 6.2.1.3). Catalysed by long-chain-fatty-acid---CoA ligase: E7742_03445.
* 3-Oxostearoyl-[acp] => (3R)-3-Hydroxyoctadecanoyl-[acyl-carrier protein]. 3-Oxostearoyl-[acp] + NADPH + H+ <=> (3R)-3-Hydroxyoctadecanoyl-[acyl-carrier protein] + NADP+ (R07763, EC 1.1.1.100). Catalysed by 3-oxoacyl-[acyl-carrier protein] reductase: E7742_16070, E7742_17210.

Modules complete in this genome
* beta-Oxidation, acyl-CoA synthesis (M00086)
* Fatty acid biosynthesis, elongation (M00083)
* beta-Oxidation (M00087)
